211880.31 (emmamglass/PATHGENN): Exchange and demand reactions
Organism: Leptospira interrogans serovar Canicola
41 reactions.

Boundary reactions, extracellular, both ways: K+; Mg; BIOT; L-Glutamate; L-Valine; Riboflavin; L-Proline; Ca2+; Mn2+; L-Arginine; Fe2+; L-Histidine; Co2+; L-Isoleucine; L-Leucine; L-Tyrosine; Folate; PAN; Phosphate; Nicotinamide; L-Lysine; L-Methionine; L-Cysteine; L-Tryptophan; Cl-; Na+; HYXN; Pyridoxol; L-Alanine; L-Asparagine; L-Aspartate; L-Glutamine; Glycine; L-Phenylalanine; L-Serine; L-Threonine; D-Glucose.

Boundary reactions, cytosol, leaves the system: Biomass.

Boundary reactions, cytosol, both ways: H2CO3; Oxalosuccinate; N2.